Purine metabolism in Neisseria meningitidis serogroup B (strain MC58)
Subsystem of Path2Models BMID000000140712, a genome-scale metabolic model of Neisseria meningitidis serogroup B (strain MC58). It holds 73 reactions and 82 genes.
The model assigns no subsystems; reactions are grouped by the KEGG pathway of their KEGG reaction, so a group may be only a fragment of its pathway. Arrows are two-way because the pipeline did not curate directions.

1. ATP:pyruvate 2-O-phosphotransferase, EC 2.7.1.40
   pyruvate + ATP <=> H(+) + ADP + phosphoenolpyruvate  (intracellular)
   Genes: NMB0089 or NMB1307 or NMB0618 or MetaCyc_GHGG_95_MONOMER

2. GTP:pyruvate 2-O-phosphotransferase, EC 2.7.1.40
   H(+) + pyruvate + GTP <=> H(+) + GDP(2-) + phosphoenolpyruvate  (intracellular)
   Genes: NMB0089 or NMB1307

3. 2'-Deoxyguanosine 5'-diphosphate:oxidized-thioredoxin 2'-oxidoreductase, EC 1.17.4.1
   thioredoxin + GDP(2-) <=> thioredoxin disulfide + H2O + dGDP  (intracellular)
   Genes: NMB1288 or NMB1291

4. ATP:dGMP phosphotransferase, EC 2.7.4.12, 2.7.4.8
   dGDP + ADP <=> ATP + dGMP(2-)  (intracellular)
   Genes: NMB1661

5. 2'-Deoxyguanosine 5'-monophosphate phosphohydrolase, EC 3.1.3.2, 3.1.3.31, 3.1.3.5, 3.1.3.6, 3.6.1.11
   H2O + dGMP(2-) <=> 2'-deoxyguanosine + phosphate  (intracellular)
   Genes: NMB1484

6. ATP:deoxyguanosine 5'-phosphotransferase, EC 2.7.1.113, 2.7.1.74
   H(+) + dGMP(2-) + ADP <=> ATP + 2'-deoxyguanosine  (intracellular)
   Genes: NMB1484

7. 2'-Deoxyguanosine 5'-triphosphate diphosphohydrolase, EC 3.5.4.25, 3.6.1.-, 3.6.1.19, 3.6.1.23, 3.6.1.55, 3.6.1.56
   H2O + dGTP(3-) <=> H(+) + diphosphate(3-) + dGMP(2-)  (intracellular)
   Genes: NMB0639

8. 5-phosphoribosylamine:diphosphate phospho-alpha-D-ribosyltransferase (glutamate-amidating), EC 2.4.2.14
   H2O + L-glutamine zwitterion + 5-phosphoribosyl diphosphate <=> diphosphate(3-) + 5-phosphonato-D-ribosylaminium(1-) + L-glutamate  (intracellular)
   Genes: NMB0690 or MetaCyc_GHGG_718_MONOMER

9. Xanthosine-5'-phosphate:L-glutamine amido-ligase (AMP-forming), EC 6.3.4.1, 6.3.5.2
   H2O + 5'-xanthylate(2-) + ATP + L-glutamine zwitterion <=> 2 H(+) + diphosphate(3-) + GMP(3-) + AMP + L-glutamate  (intracellular)
   Genes: NMB1920 or MetaCyc_GHGG_1977_MONOMER

10. 5'-Phosphoribosylformylglycinamide:L-glutamine amido-ligase (ADP-forming), EC 6.3.5.3
   H2O + ATP + L-glutamine zwitterion + N(2)-formyl-N(1)-(5-phospho-D-ribosyl)glycinamide(2-) <=> H(+) + 2-(Formamido)-N1-(5-prime-phosphoribosyl)acetamidine + ADP + L-glutamate + phosphate  (intracellular)
   Genes: NMB1996 or MetaCyc_GHGG_2053_MONOMER

11. 2-(Formamido)-N1-(5-phosphoribosyl)acetamidine cyclo-ligase (ADP-forming), EC 6.3.3.1
   H(+) + ATP + 2-(Formamido)-N1-(5-prime-phosphoribosyl)acetamidine <=> H(+) + 5-amino-1-(5-phosphonato-D-ribosyl)imidazol-3-ium + ADP + phosphate  (intracellular)
   Genes: NMB1252 or MetaCyc_GHGG_1289_MONOMER

12. 5-amino-1-(5-phospho-D-ribosyl)imidazole:carbon-dioxide ligase (ADP-forming), EC 6.3.4.18
   2 H(+) + 5-carboxylatoamino-1-(5-O-phosphonato-D-ribosyl)imidazole(3-) + ADP + phosphate <=> ATP + 5-amino-1-(5-phosphonato-D-ribosyl)imidazol-3-ium + bicarbonate  (intracellular)
   Genes: NMB1019 or MetaCyc_GHGG_1056_MONOMER

13. 1-(5-phospho-D-ribosyl)-5-amino-4-imidazolecarboxylate carboxy-lyase, EC 4.1.1.21
   2 H(+) + 5-amino-1-(5-phosphonato-D-ribosyl)imidazole-4-carboxylate <=> CO(2) + 5-amino-1-(5-phosphonato-D-ribosyl)imidazol-3-ium  (intracellular)
   Genes: MetaCyc_GHGG_1056_MONOMER or MetaCyc_GHGG_1477_MONOMER

14. ATP:carbamate phosphotransferase, EC 2.7.2.2
   2 H(+) + carbamoyl phosphate(2-) + ADP <=> CO(2) + NH4(+) + ATP  (intracellular)

15. Xanthosine-5'-phosphate:ammonia ligase (AMP-forming), EC 6.3.4.1, 6.3.5.2
   2 H(+) + diphosphate(3-) + GMP(3-) + AMP <=> NH4(+) + 5'-xanthylate(2-) + ATP  (intracellular)
   Genes: NMB1920 or MetaCyc_GHGG_1977_MONOMER

16. IMP:NAD+ oxidoreductase, EC 1.1.1.205
   H(+) + NADH(2-) + 5'-xanthylate(2-) <=> IMP(2-) + H2O + NAD(+)  (intracellular)
   Genes: NMB1201 or MetaCyc_GHGG_1238_MONOMER

17. IMP:L-aspartate ligase (GDP-forming), EC 6.3.4.4
   H(+) + IMP(2-) + L-aspartate(1-) + GTP <=> 2 H(+) + GDP(2-) + N(6)-(1,2-dicarboxylatoethyl)-AMP(4-) + phosphate  (intracellular)
   Genes: NMB0815 or MetaCyc_GHGG_846_MONOMER

18. N6-(1,2-dicarboxyethyl)AMP AMP-lyase (fumarate-forming), EC 4.3.2.2
   AMP + fumarate(2-) <=> N(6)-(1,2-dicarboxylatoethyl)-AMP(4-)  (intracellular)
   Genes: NMB0284 or MetaCyc_GHGG_299_MONOMER

19. ATP:GMP phosphotransferase, EC 2.7.4.8
   H(+) + GMP(3-) + ATP <=> GDP(2-) + ADP  (intracellular)
   Genes: NMB1661 or MetaCyc_GHGG_1715_MONOMER

20. guanosine-3',5'-bis(diphosphate) 3'-diphosphohydrolase, EC 3.1.7.2
   H(+) + guanosine 3',5'-bis(diphosphate) + H2O <=> diphosphate(3-) + GDP(2-)  (intracellular)
   Genes: NMB1659 or MetaCyc_GHGG_1713_MONOMER

21. polyribonucleotide:phosphate guanylyltransferase, EC 2.7.7.8
   A 3'-phosphopolynucleotide + phosphate <=> GDP(2-) + A 3'-phosphopolynucleotide  (intracellular)
   Genes: NMB0758

22. polyribonucleotide:phosphate adenylyltransferase, EC 2.7.7.8
   A 3'-phosphopolynucleotide + phosphate <=> A 3'-phosphopolynucleotide + ADP  (intracellular)
   Genes: NMB0758

23. ATP:polynucleotide adenylyltransferase, EC 2.7.7.19, 2.7.7.48, 2.7.7.6
   ATP + A 3'-phosphopolynucleotide <=> diphosphate(3-) + A 3'-phosphopolynucleotide  (intracellular)
   Genes: NMB0132 or NMB0133 or NMB0168 or NMB1660

24. GTP:RNA guanylyltransferase (DNA-directed), EC 2.7.7.48, 2.7.7.6
   A 3'-phosphopolynucleotide + GTP <=> diphosphate(3-) + A 3'-phosphopolynucleotide  (intracellular)
   Genes: NMB0132 or NMB0133 or NMB0168 or NMB1660

25. Deoxyadenosine 5'-triphosphate:DNA deoxynucleotidyltransferase (DNA-directed), EC 2.7.7.7
   diphosphate(3-) + DNA <=> dATP + DNA  (intracellular)
   Genes: NMB0708 or NMB0769 or NMB1443 or NMB1451 or NMB1514 or NMB1568 or NMB1827 or NMB1902 or NMB1982

26. ATP:dADP phosphotransferase, EC 2.7.4.6
   ATP + dADP <=> dATP + ADP  (intracellular)
   Genes: NMB1307 or NMB0089 or MetaCyc_GHGG_1345_MONOMER

27. dATP:pyruvate 2-O-phosphotransferase, EC 2.7.1.40
   pyruvate + dATP <=> H(+) + dADP + phosphoenolpyruvate  (intracellular)
   Genes: NMB0089 or NMB1307

28. 2'-Deoxyadenosine 5'-diphosphate:oxidized-thioredoxin 2'-oxidoreductase, EC 1.17.4.1
   thioredoxin + ADP <=> thioredoxin disulfide + H2O + dADP  (intracellular)
   Genes: NMB1288 or NMB1291 or MetaCyc_GHGG_1326_MONOMER or MetaCyc_GHGG_1329_MONOMER

29. ATP:dAMP phosphotransferase, EC 2.7.4.11, 2.7.4.3
   dADP + ADP <=> ATP + dAMP  (intracellular)
   Genes: NMB0823

30. 2'-Deoxyadenosine 5'-monophosphate phosphohydrolase, EC 3.1.3.5
   H2O + dAMP <=> 2'-deoxyadenosine + phosphate  (intracellular)
   Genes: NMB1484

31. ATP:deoxyadenosine 5'-phosphotransferase, EC 2.7.1.74, 2.7.1.76
   H(+) + dAMP + ADP <=> ATP + 2'-deoxyadenosine  (intracellular)
   Genes: NMB1484

32. dGTP:pyruvate 2-O-phosphotransferase, EC 2.7.1.40
   pyruvate + dGTP(3-) <=> H(+) + dGDP + phosphoenolpyruvate  (intracellular)
   Genes: NMB0089 or NMB1307

33. ATP:dGDP phosphotransferase, EC 2.7.4.6
   H(+) + ATP + dGDP <=> dGTP(3-) + ADP  (intracellular)
   Genes: NMB1307 or NMB0089 or MetaCyc_GHGG_1345_MONOMER

34. Deoxyguanosine 5'-triphosphate:DNA deoxynucleotidyltransferase (DNA-directed), EC 2.7.7.7
   diphosphate(3-) + DNA <=> dGTP(3-) + DNA  (intracellular)
   Genes: NMB0708 or NMB0769 or NMB1443 or NMB1451 or NMB1514 or NMB1568 or NMB1827 or NMB1902 or NMB1982

35. AMP:diphosphate phospho-D-ribosyltransferase, EC 2.4.2.7, 2.4.2.8
   adenine + 5-phosphoribosyl diphosphate <=> diphosphate(3-) + AMP  (intracellular)
   Genes: NMB1662 or MetaCyc_GHGG_1716_MONOMER

36. IMP:diphosphate phospho-D-ribosyltransferase, EC 2.4.2.8
   hypoxanthine + 5-phosphoribosyl diphosphate <=> diphosphate(3-) + IMP(2-)  (intracellular)
   Genes: NMB2047 or MetaCyc_GHGG_2110_MONOMER

37. Inosine 5'-monophosphate phosphohydrolase, EC 3.1.3.1, 3.1.3.31, 3.1.3.5
   inosine + phosphate <=> IMP(2-) + H2O  (intracellular)
   Genes: NMB1484

38. Inosine 5'-triphosphate pyrophosphohydrolase, EC 3.6.1.-, 3.6.1.19, 3.6.1.8
   H2O + ITP(3-) <=> H(+) + diphosphate(3-) + IMP(2-)  (intracellular)
   Genes: NMB0639

39. IMP 1,2-hydrolase (decyclizing), EC 2.1.2.3, 3.5.4.10
   IMP(2-) + H2O <=> 5-formamido-1-(5-phospho-D-ribosyl)imidazole-4-carboxamide(2-)  (intracellular)
   Genes: NMB0983 or MetaCyc_GHGG_1020_MONOMER

40. 10-Formyltetrahydrofolate:5'-phosphoribosyl-5-amino-4-imidazolecarboxamide formyltransferase, EC 2.1.2.3
   10-formyltetrahydrofolate(2-) + 5-amino-1-(5-phospho-D-ribosyl)imidazole-4-carboxamide(2-) <=> 5-formamido-1-(5-phospho-D-ribosyl)imidazole-4-carboxamide(2-) + (6S)-5,6,7,8-tetrahydrofolate  (intracellular)
   Genes: NMB0983 or NMB1566 or NMB1839 or MetaCyc_GHGG_1020_MONOMER

41. 5-formaminoimidazole-4-carboxamide-1-beta-D-ribofuranosyl 5'-monophosphate synthetase, EC 6.3.4.-
   ATP + 5-amino-1-(5-phospho-D-ribosyl)imidazole-4-carboxamide(2-) + formate <=> 5-formamido-1-(5-phospho-D-ribosyl)imidazole-4-carboxamide(2-) + ADP + phosphate  (intracellular)
   Genes: NMB0983

42. 10-Formyltetrahydrofolate:5'-phosphoribosylglycinamide formyltransferase, EC 2.1.2.2
   H(+) + N(2)-formyl-N(1)-(5-phospho-D-ribosyl)glycinamide(2-) + (6S)-5,6,7,8-tetrahydrofolate <=> 10-formyltetrahydrofolate(2-) + N(1)-(5-phospho-D-ribosyl)glycinamide(1-)  (intracellular)
   Genes: NMB1566 or NMB0983 or NMB1839 or MetaCyc_GHGG_1607_MONOMER

43. 5-Phospho-D-ribosylamine:glycine ligase (ADP-forming), EC 6.3.4.13
   H(+) + N(1)-(5-phospho-D-ribosyl)glycinamide(1-) + ADP + phosphate <=> glycine + ATP + 5-phosphonato-D-ribosylaminium(1-)  (intracellular)
   Genes: NMB2151 or MetaCyc_GHGG_2216_MONOMER

44. 5'-Inosinate phosphoribohydrolase, EC 3.2.2.12
   hypoxanthine + D-ribose 5-phosphate <=> IMP(2-) + H2O  (intracellular)
   Genes: NMB2047

45. XMP:pyrophosphate phosphoribosyltransferase, EC 2.4.2.22, 2.4.2.8
   9H-xanthine + 5-phosphoribosyl diphosphate <=> diphosphate(3-) + 5'-xanthylate(2-)  (intracellular)
   Genes: NMB2047

46. GMP:diphosphate 5-phospho-alpha-D-ribosyltransferase, EC 2.4.2.22, 2.4.2.7, 2.4.2.8
   guanine + 5-phosphoribosyl diphosphate <=> diphosphate(3-) + GMP(3-)  (intracellular)
   Genes: NMB2047 or NMB1662 or MetaCyc_GHGG_2110_MONOMER

47. Guanosine 5'-monophosphate phosphohydrolase, EC 3.1.3.1, 3.1.3.2, 3.1.3.25, 3.1.3.31, 3.1.3.5, 3.1.3.6, 3.6.1.11
   guanosine + phosphate <=> GMP(3-) + H2O  (intracellular)
   Genes: NMB1484

48. GTP diphosphohydrolase (diphosphate-forming), EC 3.5.4.25, 3.6.1.19, 3.6.1.55, 3.6.1.8, 3.6.1.9
   H2O + GTP <=> H(+) + diphosphate(3-) + GMP(3-)  (intracellular)
   Genes: NMB0639

49. ATP:sulfate adenylyltransferase, EC 2.7.7.4
   H(+) + ATP + sulfate <=> diphosphate(3-) + adenosine 5'-phosphosulfate  (intracellular)
   Genes: NMB1153 or NMB1154 or NMB1191 or NMB1192 or MetaCyc_GHGG_1189_MONOMER or MetaCyc_GHGG_1190_MONOMER or MetaCyc_GHGG_1226_MONOMER or MetaCyc_GHGG_1227_MONOMER

50. ATP:adenylylsulfate 3'-phosphotransferase, EC 2.7.1.25
   H(+) + 3'-phosphoadenosine-5'-phosphosulfate + ADP <=> adenosine 5'-phosphosulfate + ATP  (intracellular)
   Genes: MetaCyc_GHGG_1226_MONOMER

51. XTP pyrophosphohydrolase, EC 3.6.1.-, 3.6.1.19
   H(+) + diphosphate(3-) + 5'-xanthylate(2-) <=> XTP(3-) + H2O  (intracellular)
   Genes: NMB0639

52. 2'-Deoxyinosine-5'-triphosphate pyrophosphohydrolase, EC 3.6.1.-, 3.6.1.19
   dITP + H2O <=> H(+) + diphosphate(3-) + dIMP  (intracellular)
   Genes: NMB0639

53. 1-(5'-Phosphoribosyl)-5-amino-4-imidazolecarboxamide:pyrophosphate phosphoribosyltransferase, EC 2.4.2.7
   5-phosphoribosyl diphosphate + 5-amino-4-imidazolecarboxyamide <=> diphosphate(3-) + 5-amino-1-(5-phospho-D-ribosyl)imidazole-4-carboxamide(2-)  (intracellular)
   Genes: NMB1662

54. 1-(5'-Phosphoribosyl)-5-amino-4-(N-succinocarboxamide)-imidazole AMP-lyase, EC 4.3.2.2
   (2S)-2-[5-amino-1-(5-O-phosphonato-beta-D-ribosyl)imidazole-4-carboxamido]succinate <=> 5-amino-1-(5-phospho-D-ribosyl)imidazole-4-carboxamide(2-) + fumarate(2-)  (intracellular)
   Genes: NMB0284 or MetaCyc_GHGG_299_MONOMER

55. Xanthosine 5'-phosphate phosphohydrolase, EC 3.1.3.5
   H2O + 5'-xanthylate(2-) <=> xanthosine + phosphate  (intracellular)
   Genes: NMB1484

56. ATP:GDP phosphotransferase, EC 2.7.4.6, 2.7.4.8
   H(+) + GTP + ADP <=> ATP + GDP(2-)  (intracellular)
   Genes: NMB1307 or NMB0089 or MetaCyc_GHGG_1345_MONOMER

57. GTP phosphohydrolase, EC 3.6.1.15, 3.6.1.3, 3.6.1.5, 3.6.5.-, 3.6.5.1, 3.6.5.2, 3.6.5.3, 3.6.5.4, 3.6.5.5, 3.6.5.6, 3.6.5.n1
   H(+) + H2O + GTP <=> H(+) + GDP(2-) + phosphate  (intracellular)
   Genes: MetaCyc_GHGG_2151_MONOMER or MetaCyc_GHGG_133_MONOMER or MetaCyc_GHGG_149_MONOMER

58. ATP:D-ribose-5-phosphate diphosphotransferase, EC 2.7.6.1
   H(+) + AMP + 5-phosphoribosyl diphosphate <=> ATP + D-ribose 5-phosphate  (intracellular)
   Genes: NMB0875 or MetaCyc_GHGG_911_MONOMER

59. D-Ribose 1,5-phosphomutase, EC 5.4.2.2, 5.4.2.7
   alpha-D-ribose 1-phosphate(2-) <=> D-ribose 5-phosphate  (intracellular)
   Genes: NMB0790

60. ADP-ribose ribophosphohydrolase, EC 3.6.1.-, 3.6.1.13, 3.6.1.21, 3.6.1.53
   H2O + ADP-D-ribose <=> 2 H(+) + AMP + D-ribose 5-phosphate  (intracellular)
   Genes: NMB1064

61. 1-(5-Phosphoribosyl)-5-amino-4-carboxyimidazole:L-aspartate ligase (ADP-forming), EC 6.3.2.6
   H(+) + (2S)-2-[5-amino-1-(5-O-phosphonato-beta-D-ribosyl)imidazole-4-carboxamido]succinate + ADP + phosphate <=> ATP + L-aspartate(1-) + 5-amino-1-(5-phosphonato-D-ribosyl)imidazole-4-carboxylate  (intracellular)
   Genes: NMB0757 or MetaCyc_GHGG_788_MONOMER

62. 5-carboxyamino-1-(5-phospho-D-ribosyl)imidazole carboxymutase, EC 5.4.99.18
   5-amino-1-(5-phosphonato-D-ribosyl)imidazole-4-carboxylate <=> 5-carboxylatoamino-1-(5-O-phosphonato-D-ribosyl)imidazole(3-)  (intracellular)
   Genes: NMB1439 or MetaCyc_GHGG_1477_MONOMER

63. ATP:ADP phosphatransferase, EC 2.4.2.12, 2.7.4.6, 3.6.4.10
   ATP + ADP <=> ATP + ADP  (intracellular)
   Genes: NMB1307 or NMB0089

64. ATP:AMP phosphotransferase, EC 2.7.4.3
   AMP + ATP <=> 2 ADP  (intracellular)
   Genes: NMB0823 or MetaCyc_GHGG_854_MONOMER

65. ATP:IDP phosphotransferase, EC 2.7.4.6
   H(+) + ATP + IDP <=> ITP(3-) + ADP  (intracellular)
   Genes: NMB1307

66. guanosine 3'-diphosphate 5'-triphosphate 5'-phosphohydrolase, EC 3.6.1.11, 3.6.1.40
   2 H(+) + guanosine 3',5'-bis(diphosphate) + phosphate <=> H(+) + guanosine 3'-diphosphate 5'-triphosphate + H2O  (intracellular)
   Genes: NMB1467 or MetaCyc_GHGG_1507_MONOMER

67. ATP:GTP 3'-diphosphotransferase, EC 2.7.6.5
   H(+) + AMP + guanosine 3'-diphosphate 5'-triphosphate <=> ATP + GTP  (intracellular)
   Genes: NMB1735 or MetaCyc_GHGG_1790_MONOMER

68. ATP:dIDP phosphotransferase, EC 2.7.4.6
   dIDP + ATP <=> dITP + ADP  (intracellular)
   Genes: NMB1307

69. ATP:adenosine 5'-phosphotransferase, EC 2.7.1.20, 2.7.1.74
   H(+) + AMP + ADP <=> adenosine + ATP  (intracellular)
   Genes: NMB1484

70. Adenosine 5'-monophosphate phosphohydrolase, EC 3.1.3.1, 3.1.3.2, 3.1.3.31, 3.1.3.5, 3.1.3.6, 3.6.1.11, 3.6.1.5, 3.6.1.9
   adenosine + phosphate <=> AMP + H2O  (intracellular)
   Genes: NMB1484

71. Adenosine:phosphate alpha-D-ribosyltransferase, EC 2.4.2.1, 2.4.2.28
   adenosine + phosphate <=> adenine + alpha-D-ribose 1-phosphate(2-)  (intracellular)

72. guanosine:phosphate alpha-D-ribosyltransferase, EC 2.4.2.1, 2.4.2.15
   guanine + alpha-D-ribose 1-phosphate(2-) <=> guanosine + phosphate  (intracellular)

73. ATP phosphohydrolase, EC 3.6.3.6
   H2O + ATP <=> H(+) + ADP + phosphate  (intracellular)
   Genes: MetaCyc_GHGG_247_MONOMER